One subsystem of Clostridium sp. L2-50 (cgj-tang/MAMBO_MCMC_run), a genome-scale metabolic model of Clostridium sp.: 3 reactions and 4 genes.
The model file names no subsystems; reactions are grouped by the subsystem or pathway that their identifiers have in BiGG, VMH, KEGG or MetaCyc, so a group may be only a fragment of its pathway.

- 2-Dehydropantoate + H+ + NADPH ⇌ NADP+ + (R)-Pantoate in the cytosol. 2 dehydropantoate 2 reductase (EC 1.1.1.169), encoded by 0000000.0.peg.1683 or 0000000.0.peg.822.
- ATP + H+ + Pantetheine 4'-phosphate → Dephospho-CoA + Diphosphate in the cytosol. Phosphopantetheine adenylyltransferase (EC 2.7.7.3), encoded by 0000000.0.peg.863.
- D-4'-Phosphopantothenate + CTP + L-cysteine → N-((R)-4-Phosphopantothenoyl)-L-cysteine + CMP + H+ + Diphosphate in the cytosol. (R)-4-Phosphopantothenate:L-cysteine ligase EC:6.3.2.5, encoded by 0000000.0.peg.2586.

Genes: 0000000.0.peg.1683, 0000000.0.peg.822, 0000000.0.peg.863, 0000000.0.peg.2586

Subsystem: COA SYNTHESIS